One subsystem of bin_48 (hariszaf/microbetag), a genome-scale metabolic model of an organism or community that the file does not name: 9 reactions and 7 genes.
The model file names no subsystems; reactions are grouped by the subsystem or pathway that their identifiers have in BiGG, VMH, KEGG or MetaCyc, so a group may be only a fragment of its pathway.

reaction | equation | compartment | EC | gene rule | PMID
D-Galactonate hydro-lyase | D-Galactonate => 2-Dehydro-3-deoxy-D-galactonate + H2O | cytosol | 4.2.1.6 | bin_48.peg.3118 | -
ATP:2-dehydro-3-deoxy-galactonokinase | ATP + 2-Dehydro-3-deoxy-D-galactonate => 2-Dehydro-3-deoxy-D-galactonate 6-phosphate + ADP + H+ | cytosol | 2.7.1.178, 2.7.1.58 | bin_48.peg.3116 | -
2-dehydro-3-deoxy-D-galactonate-6-phosphate D-glyceraldehyde-3-phosphate-lyase (pyruvate-forming) | 2-Dehydro-3-deoxy-D-galactonate 6-phosphate <=> Pyruvate + Glyceraldehyde3-phosphate | cytosol | 4.1.2.21, 4.1.2.55 | bin_48.peg.3117 | -
UDPglucose 4-epimerase | UDP-glucose <=> UDP-galactose | cytosol | 5.1.3.2 | bin_48.peg.2962 | -
N-Acetyl-D-galactosamine 6-phosphate amidohydrolase | N-Acetyl-D-galactosamine 6-phosphate + H2O <=> D-Galactosamine 6-phosphate + Acetate | cytosol | 3.5.1.25 | bin_48.peg.3391 | -
a-galactosidase (stachyose) | Stachyose + H2O => Galactose + Melitose | cytosol | 3.2.1.22 | bin_48.peg.746 or bin_48.peg.1834 | -
melibiose galactohydrolase | Melibiose + H2O <=> D-Glucose + Galactose | cytosol | 3.2.1.22 | bin_48.peg.746 or bin_48.peg.1834 | -
Raffinose galactohydrolase | Melitose + H2O => Sucrose + Galactose | cytosol | 3.2.1.22 | bin_48.peg.746 or bin_48.peg.1834 | -
rxn03838 | Manninotriose + H2O => Galactose + Melibiose | cytosol | 3.2.1.22 | bin_48.peg.746 or bin_48.peg.1834 | -

Genes: bin_48.peg.3118, bin_48.peg.2962, bin_48.peg.3116, bin_48.peg.746, bin_48.peg.1834, bin_48.peg.3391, bin_48.peg.3117

Subsystem: Galactose metabolism